Escherichia coli str. K-12 substr. MG1655 (brsynth/rpExtractSink): kegg:Biosynthesis of amino acids
Organism: Escherichia coli K-12
75 reactions and 92 genes.
The model file names no subsystems; reactions are grouped by the subsystem or pathway that their identifiers have in BiGG, VMH, KEGG or MetaCyc, so a group may be only a fragment of its pathway.

- 4-phospho-L-aspartate + ADP <-> ATP + L-aspartate in the cytoplasm. R1F73F81 (EC 2.7.2.4), encoded by AK1H_ECOLI or AK2H_ECOLI or AK3_ECOLI. Rhea 23776, 23777; KEGG R00480; MetaNetX MNXR96085.
- NH4(+) + ATP + L-aspartate -> H(+) + diphosphate + AMP + L-asparagine in the cytoplasm. R18775C3C (EC 6.3.1.1, 6.3.5.4), encoded by ASNA_ECOLI. Rhea 11372, 11373; KEGG R00483; MetaNetX MNXR96060.
- 2-oxoglutarate + L-aspartate <-> oxaloacetate + L-glutamate in the cytoplasm. R57BBA729 (EC 2.6.1.1), encoded by AAT_ECOLI. Rhea 21824, 21825; KEGG R00355; MetaNetX MNXR96079.
- H2O + acetyl-CoA + oxaloacetate -> H(+) + CoA + citrate in the cytoplasm. RFA5C4F15 (EC 2.3.3.1, 2.3.3.16, 2.3.3.3), encoded by CISY_ECOLI. Rhea 16845, 16846; KEGG R00351; MetaNetX MNXR96920.
- L-valine + 2-oxoglutarate <-> 3-methyl-2-oxobutanoate + L-glutamate in the cytoplasm. R16FBD0E6 (EC 2.6.1.42, 2.6.1.6), encoded by ILVE_ECOLI. Rhea 24813, 24814; KEGG R01214; MetaNetX MNXR96230.
- NH4(+) + ATP + L-glutamate -> H(+) + L-glutamine + ADP + phosphate in the cytoplasm. R2A514FF5 (EC 6.3.1.2), encoded by GLN1B_ECOLI or PUUA_ECOLI. Rhea 16169, 16170; KEGG R00253; MetaNetX MNXR100024.
- 5-[(5-phospho-1-deoxy-D-ribulos-1-ylimino)methylamino]-1-(5-phospho-beta-D-ribosyl)imidazole-4-carboxamide + L-glutamine -> H(+) + D-erythro-1-(imidazol-4-yl)glycerol 3-phosphate + 5-amino-1-(5-phospho-D-ribosyl)imidazole-4-carboxamide + L-glutamate in the cytoplasm. R5B92E7BD (EC 2.4.2.-, 4.1.3.-), encoded by HIS5_ECOLI and HIS6_ECOLI. Rhea 24793, 24794; KEGG R04558; MetaNetX MNXR100811.
- D-erythro-1-(imidazol-4-yl)glycerol 3-phosphate -> 3-(imidazol-4-yl)-2-oxopropyl phosphate + H2O in the cytoplasm. R95E42B97 (EC 4.2.1.19), encoded by HIS7_ECOLI. Rhea 11040, 11041; KEGG R03457; MetaNetX MNXR100813.
- 3-(imidazol-4-yl)-2-oxopropyl phosphate + L-glutamate -> L-histidinol phosphate + 2-oxoglutarate in the cytoplasm. RD462190A (EC 2.6.1.9), encoded by HIS8_ECOLI. Rhea 23744, 23745; KEGG R03243; MetaNetX MNXR95852.
- L-histidinol phosphate + H2O -> L-histidinol + phosphate in the cytoplasm. RF3AF94EC (EC 3.1.3.15), encoded by HIS7_ECOLI. Rhea 14465, 14466; KEGG R03013; MetaNetX MNXR100642.
- L-histidinol + H2O + 2 NAD(+) -> 3 H(+) + 2 NADH + L-histidine in the cytoplasm. R69109752 (EC 1.1.1.23), encoded by HISX_ECOLI. Rhea 20641, 20642; KEGG R01158; MetaNetX MNXR100587.
- N-succinyl-LL-2,6-diaminopimelate + 2-oxoglutarate <-> L-2-succinylamino-6-oxopimelate + L-glutamate in the cytoplasm. R3AA50A02 (EC 2.6.1.17), encoded by ARGD_ECOLI. Rhea 11960, 11961; KEGG R04475; MetaNetX MNXR104301.
- 4-methyl-2-oxopentanoate + L-glutamate -> L-leucine + 2-oxoglutarate in the cytoplasm. R39997F27 (EC 2.6.1.42, 2.6.1.6, 2.6.1.67), encoded by ILVE_ECOLI or TYRB_ECOLI. Rhea 18321, 18322; KEGG R01090; MetaNetX MNXR96229.
- 3-(4-hydroxyphenyl)pyruvate + L-glutamate <-> 2-oxoglutarate + L-tyrosine in the cytoplasm. R7F0E3AF7 (EC 2.6.1.1, 2.6.1.5, 2.6.1.57, 2.6.1.9), encoded by AAT_ECOLI or TYRB_ECOLI. Rhea 15093, 15094; KEGG R00734; MetaNetX MNXR105000.
- H(+) + 2-oxoglutarate + L-glutamine + NADPH -> NADP(+) + 2 L-glutamate in the cytoplasm. R83ED5B3 (EC 1.4.1.13), encoded by GLTB_ECOLI and GLTD_ECOLI. Rhea 15501, 15502; KEGG R00114; MetaNetX MNXR100291.
- H(+) + L-aspartate 4-semialdehyde + NADPH <-> L-homoserine + NADP(+) in the cytoplasm. R580F11A7 (EC 1.1.1.3), encoded by AK1H_ECOLI or AK2H_ECOLI. Rhea 15761, 15762; KEGG R01775; MetaNetX MNXR100734.
- L-homoserine + succinyl-CoA -> CoA + O-succinyl-L-homoserine in the cytoplasm. R9C8B0865 (EC 2.3.1.46), encoded by META_ECOLI. Rhea 22008, 22009; KEGG R01777; MetaNetX MNXR100741.
- L-cysteine + O-succinyl-L-homoserine -> H(+) + succinate + L-cystathionine in the cytoplasm. RD23C2F74 (EC 2.5.1.48), encoded by METB_ECOLI. Rhea 20397, 20398; KEGG R03260; MetaNetX MNXR104380.
- H2O + L-cystathionine -> L-homocysteine + NH4(+) + pyruvate in the cytoplasm. R4A167AA5 (EC 4.4.1.8), encoded by MALY_ECOLI or METC_ECOLI. Rhea 13965, 13966; KEGG R01286; MetaNetX MNXR138161.
- H(+) + 2-oxobutanoate + pyruvate -> (S)-2-hydroxy-2-ethyl-3-oxobutanoate + CO2 in the cytoplasm. R66AD227F (EC 2.2.1.6), encoded by (ILVB_ECOLI and ILVN_ECOLI) or (ILVH_ECOLI and ILVI_ECOLI). Rhea 27654, 27655; KEGG R08648; MetaNetX MNXR95260.
- H(+) + 2 pyruvate -> (2S)-2-acetolactate + CO2 in the cytoplasm. R6F8DFDA3 (EC 2.2.1.6), encoded by (ILVB_ECOLI and ILVN_ECOLI) or (ILVH_ECOLI and ILVI_ECOLI). Rhea 25249, 25250; KEGG R00226; MetaNetX MNXR95271.
- 2-oxoglutarate + L-alanine <-> pyruvate + L-glutamate in the cytoplasm. R98D4EF19 (EC 2.6.1.2), no gene assigned. Rhea 19453, 19454; KEGG R00258; MetaNetX MNXR95698.
- 2-oxoglutarate + L-isoleucine <-> (S)-3-methyl-2-oxopentanoate + L-glutamate in the cytoplasm. R910B980C (EC 2.6.1.42), encoded by ILVE_ECOLI. Rhea 24801, 24802; KEGG R02199; MetaNetX MNXR96228.
- 2-acetamido-5-oxopentanoate + L-glutamate <-> 2-oxoglutarate + N(2)-acetyl-L-ornithine in the cytoplasm. RA8F9802D (EC 2.6.1.11), encoded by ARGD_ECOLI or ASTC_ECOLI. Rhea 18049, 18050; KEGG R02283; MetaNetX MNXR95388.
- CO2 + 2-oxoglutarate + NADPH <-> NADP(+) + isocitrate in the cytoplasm. RA43CA1FF (EC 1.1.1.42), encoded by IDH_ECOLI. Rhea 19629, 19630; KEGG R00267; MetaNetX MNXR100781.
- 2-acetamido-5-oxopentanoate + NADP(+) + phosphate <-> H(+) + N-acetyl-L-gamma-glutamyl phosphate(3-) + NADPH in the cytoplasm. R81D004DA (EC 1.2.1.38), encoded by ARGC_ECOLI. Rhea 21588, 21589; KEGG R03443; MetaNetX MNXR95530.
- H(+) + 4-phospho-L-aspartate + NADPH <-> L-aspartate 4-semialdehyde + NADP(+) + phosphate in the cytoplasm. RBA7B9632 (EC 1.2.1.11), encoded by DHAS_ECOLI. Rhea 24284, 24285; KEGG R02291; MetaNetX MNXR96039.
- H(+) + NADPH + 3-dehydroshikimate <-> NADP(+) + shikimate in the cytoplasm. RC9D3A194 (EC 1.1.1.25, 1.1.1.282), encoded by AROE_ECOLI or YDIB_ECOLI. Rhea 17737, 17738; KEGG R02413; MetaNetX MNXR104378.
- ATP + shikimate -> H(+) + 3-phosphoshikimate + ADP in the cytoplasm. R4346518 (EC 2.7.1.71), encoded by AROK_ECOLI or AROL_ECOLI. Rhea 13121, 13122; KEGG R02412; MetaNetX MNXR104379.
- 3-phosphoshikimate + phosphoenolpyruvate <-> 5-O-(1-carboxyvinyl)-3-phosphoshikimate + phosphate in the cytoplasm. R5F01904 (EC 2.5.1.19), encoded by AROA_ECOLI. Rhea 21256, 21257; KEGG R03460; MetaNetX MNXR103226.
- 5-O-(1-carboxyvinyl)-3-phosphoshikimate -> chorismate + phosphate in the cytoplasm. RAB311DE2 (EC 4.2.3.5), encoded by AROC_ECOLI. Rhea 21020, 21021; KEGG R01714; MetaNetX MNXR96709.
- chorismate -> prephenate in the cytoplasm. RE7186160 (EC 5.4.99.5), encoded by PHEA_ECOLI or TYRA_ECOLI. Rhea 13897, 13898; KEGG R01715; MetaNetX MNXR96708.
- prephenate + NAD(+) -> NADH + CO2 + 3-(4-hydroxyphenyl)pyruvate in the cytoplasm. R5EDF42A7 (EC 1.3.1.12), encoded by TYRA_ECOLI. Rhea 13869, 13870; KEGG R01728; MetaNetX MNXR103121.
- chorismate + L-glutamine -> H(+) + anthranilate + pyruvate + L-glutamate in the cytoplasm. REB98E4CB (EC 4.1.3.27), encoded by TRPE_ECOLI and TRPGD_ECOLI. Rhea 21732, 21733; KEGG R00986; MetaNetX MNXR95843.
- anthranilate + 5-phospho-alpha-D-ribose 1-diphosphate -> diphosphate + N-(5-phospho-beta-D-ribosyl)anthranilate in the cytoplasm. R10DA26CA (EC 2.4.2.18), encoded by TRPGD_ECOLI. Rhea 11768, 11769; KEGG R01073; MetaNetX MNXR95842.
- N-(5-phospho-beta-D-ribosyl)anthranilate -> 1-(2-carboxyphenylamino)-1-deoxy-D-ribulose 5-phosphate in the cytoplasm. R19DC042B (EC 5.3.1.24), encoded by TRPC_ECOLI. Rhea 21540, 21541; KEGG R03509; MetaNetX MNXR103156.
- H(+) + 1-(2-carboxyphenylamino)-1-deoxy-D-ribulose 5-phosphate -> CO2 + H2O + (1S,2R)-1-C-(indol-3-yl)glycerol 3-phosphate in the cytoplasm. R56C031C8 (EC 4.1.1.48), encoded by TRPC_ECOLI. Rhea 23476, 23477; KEGG R03508; MetaNetX MNXR100814.
- L-serine + (1S,2R)-1-C-(indol-3-yl)glycerol 3-phosphate -> H2O + D-glyceraldehyde 3-phosphate + L-tryptophan in the cytoplasm. R14957F70 (EC 4.2.1.20), encoded by TRPA_ECOLI and TRPB_ECOLI. Rhea 10532, 10533; KEGG R02722; MetaNetX MNXR104343.
- H(+) + NADH + 3-phospho-D-glyceroyl phosphate <-> D-glyceraldehyde 3-phosphate + NAD(+) + phosphate in the cytoplasm. R95BAE1CE (EC 1.2.1.12, 1.2.1.59), encoded by G3P1_ECOLI. Rhea 10300, 10301; KEGG R01061; MetaNetX MNXR100040.
- D-glyceraldehyde 3-phosphate <-> dihydroxyacetone phosphate in the cytoplasm. R9FED80B1 (EC 5.3.1.1), encoded by TPIS_ECOLI. Rhea 18585, 18586; KEGG R01015; MetaNetX MNXR104918.
- 3-phospho-D-glycerate + NAD(+) -> H(+) + NADH + 3-phosphonooxypyruvate in the cytoplasm. RD7E92D69 (EC 1.1.1.95), encoded by SERA_ECOLI. Rhea 12641, 12642; KEGG R01513; MetaNetX MNXR102527.
- 3-phosphonooxypyruvate + L-glutamate -> 2-oxoglutarate + O-phospho-L-serine in the cytoplasm. RB032AF38 (EC 2.6.1.52), encoded by SERC_ECOLI. Rhea 14329, 14330; KEGG R04173; MetaNetX MNXR103225.
- H2O + O-phospho-L-serine -> L-serine + phosphate in the cytoplasm. RD5D4BE96 (EC 3.1.3.3), encoded by SERB_ECOLI. Rhea 21208, 21209; KEGG R00582; MetaNetX MNXR103260.
- CoA + O-acetyl-L-serine <-> acetyl-CoA + L-serine in the cytoplasm. R5F46211E (EC 2.3.1.30), encoded by CYSE_ECOLI. Rhea 24560, 24561; KEGG R00586; MetaNetX MNXR104275.
- acetyl-CoA + L-glutamate -> H(+) + CoA + N-acetyl-L-glutamate(2-) in the cytoplasm. RC8DE5C28 (EC 2.3.1.1), encoded by ARGA_ECOLI. Rhea 24292, 24293; KEGG R00259; MetaNetX MNXR95259.
- ATP + N-acetyl-L-glutamate(2-) -> N-acetyl-L-gamma-glutamyl phosphate(3-) + ADP in the cytoplasm. RE6ED2E76 (EC 2.7.2.8), encoded by ARGB_ECOLI. Rhea 14629, 14630; KEGG R02649; MetaNetX MNXR95256.
- L-serine -> NH4(+) + pyruvate in the cytoplasm. R8B7D9DD0 (EC 4.3.1.15, 4.3.1.17, 4.3.1.19), encoded by SDHL_ECOLI or SDHM_ECOLI or TDCG_ECOLI or TNAA_ECOLI. Rhea 19169, 19170; KEGG R00220, R00223; MetaNetX MNXR104339.
- ATP + L-glutamate -> L-gamma-glutamyl phosphate(2-) + ADP in the cytoplasm. RBA1EB653 (EC 2.7.2.11), encoded by PROB_ECOLI. Rhea 14877, 14878; KEGG R00239; MetaNetX MNXR100277.
- H(+) + L-gamma-glutamyl phosphate(2-) + NADPH -> L-glutamate 5-semialdehyde + NADP(+) + phosphate in the cytoplasm. R83963088 (EC 1.2.1.41), encoded by PROA_ECOLI. Rhea 19541, 19542; KEGG R03313; MetaNetX MNXR99896.
- H2O + N(2)-acetyl-L-ornithine -> acetate + L-ornithine in the cytoplasm. RE11D7E70 (EC 3.5.1.14, 3.5.1.16), encoded by ARGE_ECOLI. Rhea 15941, 15942; KEGG R00669; MetaNetX MNXR95377.
- carbamoyl phosphate + L-ornithine <-> H(+) + L-citrulline + phosphate in the cytoplasm. R70ADAFAA (EC 2.1.3.3), encoded by OTC1_ECOLI or OTC2_ECOLI. Rhea 19513, 19514; KEGG R01398; MetaNetX MNXR102137.
- ATP + L-homoserine -> H(+) + O-phosphonato-L-homoserine(2-) + ADP in the cytoplasm. RE3CAD578 (EC 2.7.1.39), encoded by KHSE_ECOLI. Rhea 13985, 13986; KEGG R01771; MetaNetX MNXR100737.
- O-phosphonato-L-homoserine(2-) + H2O -> L-threonine + phosphate in the cytoplasm. RF3AD9ECA (EC 4.2.3.1), encoded by THRC_ECOLI. Rhea 10840, 10841; KEGG R01466; MetaNetX MNXR104846.
- L-threonine -> glycine + acetaldehyde in the cytoplasm. R1E93863E (EC 4.1.2.48, 4.1.2.5), encoded by GLYA_ECOLI or LTAE_ECOLI. Rhea 19625, 19626; KEGG R00751; MetaNetX MNXR104833.
- L-threonine -> NH4(+) + 2-oxobutanoate in the cytoplasm. R32A68C5A (EC 4.3.1.19), encoded by ILVA_ECOLI or SDHL_ECOLI or SDHM_ECOLI or TDCB_ECOLI. Rhea 22108, 22109; KEGG R00996; MetaNetX MNXR104714.
- D-ribulose 5-phosphate <-> D-xylulose 5-phosphate in the cytoplasm. R243773E7 (EC 5.1.3.1), encoded by RPE_ECOLI or SGCE_ECOLI. Rhea 13677, 13678; KEGG R01529; MetaNetX MNXR104083.
- H2O + ATP + L-methionine -> diphosphate + S-adenosyl-L-methionine + phosphate in the cytoplasm. R276A6E5E (EC 2.5.1.6), encoded by METK_ECOLI. Rhea 21080, 21081; KEGG R00177; MetaNetX MNXR101407.
- 1-(5-phospho-beta-D-ribosyl)-5'-AMP + H2O -> 1-(5-phospho-beta-D-ribosyl)-5-[(5-phospho-beta-D-ribosylamino)methylideneamino]imidazole-4-carboxamide in the cytoplasm. R2A242E9B (EC 3.5.4.19), encoded by HIS2_ECOLI. Rhea 20049, 20050; KEGG R04037; MetaNetX MNXR103154.
- 1-(5-phospho-beta-D-ribosyl)-5-[(5-phospho-beta-D-ribosylamino)methylideneamino]imidazole-4-carboxamide <-> 5-[(5-phospho-1-deoxy-D-ribulos-1-ylimino)methylamino]-1-(5-phospho-beta-D-ribosyl)imidazole-4-carboxamide in the cytoplasm. R23B5E05B (EC 5.3.1.16), encoded by HIS4_ECOLI. Rhea 15469, 15470; KEGG R04640; MetaNetX MNXR103169.
- (2R,3R)-2,3-dihydroxy-3-methylpentanoate -> H2O + (S)-3-methyl-2-oxopentanoate in the cytoplasm. R38D3B430 (EC 4.2.1.9), encoded by ILVD_ECOLI. Rhea 27694, 27695; KEGG R05070; MetaNetX MNXR97359.
- 3-phospho-D-glycerate <-> 2-phospho-D-glycerate in the cytoplasm. R435A649E (EC 5.4.2.11, 5.4.2.12), encoded by GPMA_ECOLI or GPMB_ECOLI or GPMI_ECOLI. Rhea 15901, 15902; KEGG R01518; MetaNetX MNXR102547.
- 2-phospho-D-glycerate <-> H2O + phosphoenolpyruvate in the cytoplasm. RD3DAA704 (EC 4.2.1.11), encoded by ENO_ECOLI. Rhea 10164, 10165; KEGG R00658; MetaNetX MNXR97932.
- H2O + D-erythrose 4-phosphate + phosphoenolpyruvate -> 7-phospho-2-dehydro-3-deoxy-D-arabino-heptonate + phosphate in the cytoplasm. R2FC64CE2 (EC 2.5.1.54), encoded by AROF_ECOLI or AROG_ECOLI or AROH_ECOLI. Rhea 14717, 14718; KEGG R01826; MetaNetX MNXR97218.
- 7-phospho-2-dehydro-3-deoxy-D-arabino-heptonate -> 3-dehydroquinate + phosphate in the cytoplasm. R9D1B4549 (EC 4.2.3.4), encoded by AROB_ECOLI. Rhea 21968, 21969; KEGG R03083; MetaNetX MNXR97447.
- 3-dehydroquinate -> H2O + 3-dehydroshikimate in the cytoplasm. RA273BC1A (EC 4.2.1.10), encoded by AROD_ECOLI. Rhea 21096, 21097; KEGG R03084; MetaNetX MNXR97449.
- H(+) + ADP + phosphoenolpyruvate -> pyruvate + ATP in the cytoplasm. RC978DBA (EC 2.7.1.40), encoded by KPYK1_ECOLI or KPYK2_ECOLI. Rhea 18157, 18158; KEGG R00200; MetaNetX MNXR103371.
- N-succinyl-LL-2,6-diaminopimelate + H2O -> succinate + LL-2,6-diaminopimelate in the cytoplasm. R49A140F5 (EC 3.5.1.18), encoded by DAPE_ECOLI. Rhea 22608, 22609; KEGG R02734; MetaNetX MNXR104300.
- meso-2,6-diaminopimelate <-> LL-2,6-diaminopimelate in the cytoplasm. R7177CB18 (EC 5.1.1.7), encoded by DAPF_ECOLI. Rhea 15393, 15394; KEGG R02735; MetaNetX MNXR97143.
- (2R)-2,3-dihydroxy-3-methylbutanoate -> H2O + 3-methyl-2-oxobutanoate in the cytoplasm. R5B09D07F (EC 4.2.1.9), encoded by ILVD_ECOLI. Rhea 24809, 24810; KEGG R04441; MetaNetX MNXR97358.
- S-adenosyl-L-homocysteine + H2O -> adenine + S-(5-deoxy-D-ribos-5-yl)-L-homocysteine in the cytoplasm. R97CA8345 (EC 3.2.2.9), encoded by MTNN_ECOLI. Rhea 17805, 17806; KEGG R00194; MetaNetX MNXR95625.
- S-(5-deoxy-D-ribos-5-yl)-L-homocysteine -> L-homocysteine + (S)-4,5-dihydroxypentane-2,3-dione in the cytoplasm. RD0CC317B (EC 4.4.1.21), encoded by LUXS_ECOLI. Rhea 17753, 17754; KEGG R01291; MetaNetX MNXR138792.
- O-acetyl-L-serine + hydrogen sulfide -> acetate + L-cysteine in the cytoplasm. RA0B9C5E6 (EC 2.5.1.47, 2.5.1.65), encoded by CYSK_ECOLI or CYSM_ECOLI. Rhea 14829, 14830; KEGG R00897; MetaNetX MNXR97007.
- H2O + O-phospho-L-serine -> L-serine + phosphate in the periplasmic space. RCF166331 (EC 3.1.3.3), encoded by APHA_ECOLI. Rhea 21208, 21209; KEGG R00582; MetaNetX MNXR103260.
- H(+) + meso-2,6-diaminopimelate -> CO2 + L-lysine in the cytoplasm. RF617B30E (EC 4.1.1.20), encoded by DCDA_ECOLI. Rhea 15101, 15102; KEGG R00451; MetaNetX MNXR97141.
- 3-phospho-D-glycerate + ATP <-> 3-phospho-D-glyceroyl phosphate + ADP in the cytoplasm. RFDE90BF1 (EC 2.7.2.3), encoded by PGK_ECOLI. Rhea 14801, 14802; KEGG R01512; MetaNetX MNXR102538.